# Amino sugar and nucleotide sugar metabolism - Rickettsia prowazekii Chernikova
KEGG pathway rpw00520
Organism: Rickettsia prowazekii Chernikova (Prokaryotes > Bacteria > Alphaproteobacteria > Rickettsia)
Projected from a reference pathway through KEGG orthologs, so not all of it need apply to this organism.
Class: Metabolism > Glycan biosynthesis and metabolism

Reactions
N-Acetyl-alpha-D-glucosamine 1-phosphate => UDP-N-acetyl-alpha-D-glucosamine. UTP + N-Acetyl-alpha-D-glucosamine 1-phosphate <=> Diphosphate + UDP-N-acetyl-alpha-D-glucosamine (R00416, EC 2.7.7.23). Catalysed by UDP-N-acetylglucosamine pyrophosphorylase: M9W_02205.
UDP-N-acetyl-alpha-D-glucosamine => UDP-N-acetyl-3-(1-carboxyvinyl)-D-glucosamine. Phosphoenolpyruvate + UDP-N-acetyl-alpha-D-glucosamine <=> UDP-N-acetyl-3-(1-carboxyvinyl)-D-glucosamine + Orthophosphate (R00660, EC 2.5.1.7). Catalysed by UDP-N-acetylglucosamine 1-carboxyvinyltransferase: M9W_02780.
UDP-N-acetyl-3-(1-carboxyvinyl)-D-glucosamine => UDP-N-acetylmuramate. UDP-N-acetylmuramate + NAD+ <=> UDP-N-acetyl-3-(1-carboxyvinyl)-D-glucosamine + NADH + H+ (R03191, EC 1.3.1.98). Catalysed by UDP-N-acetylmuramate dehydrogenase: murB (M9W_01210).
UDP-N-acetyl-3-(1-carboxyvinyl)-D-glucosamine => UDP-N-acetylmuramate. UDP-N-acetylmuramate + NADP+ <=> UDP-N-acetyl-3-(1-carboxyvinyl)-D-glucosamine + NADPH + H+ (R03192, EC 1.3.1.98). Catalysed by UDP-N-acetylmuramate dehydrogenase: murB.
UDP-glucose => UDP-glucuronate. UDP-glucose + H2O + 2 NAD+ <=> UDP-glucuronate + 2 NADH + 2 H+ (R00286, EC 1.1.1.22). Catalysed by UDPglucose 6-dehydrogenase: M9W_03775.
D-Mannose 6-phosphate <=> D-Mannose 1-phosphate (R01818, EC 5.4.2.8). Catalysed by phosphomannomutase: M9W_02450.
UDP-glucose <=> UDP-alpha-D-galactose (R00291, EC 5.1.3.2). Catalysed by UDP-glucose 4-epimerase: M9W_01620.
UDP-N-acetyl-alpha-D-glucosamine <=> UDP-N-acetyl-D-mannosamine (R00420, EC 5.1.3.14). Catalysed by UDP-N-acetylglucosamine 2-epimerase (non-hydrolysing): M9W_01625.
